AGORA2 Staphylococcus aureus M0367: Transport, extracellular (part 2 of 2)
Organism: Staphylococcus aureus M0367
184 reactions and 147 genes.

- ATP [cytosol] + Glycylphenylalanine [extracellular space] + H2O [cytosol] → ADP [cytosol] + Glycylphenylalanine [cytosol] + H+ [cytosol] + phosphate [cytosol]. Glycyl-L-phenylalanine transport via ABC system, encoded by (UI1_RS12960 or UI1_RS12940) or (UI1_RS12970 or UI1_RS12930) or (UI1_RS12935 or UI1_RS12955) or UI1_RS07085 or (UI1_RS12945 or UI1_RS09375 or UI1_RS12950).
- ATP [cytosol] + Glycylproline [extracellular space] + H2O [cytosol] → ADP [cytosol] + Glycylproline [cytosol] + H+ [cytosol] + phosphate [cytosol]. Glycyl-L-proline transport via ABC system, encoded by (UI1_RS12940 or UI1_RS12960) or (UI1_RS12970 or UI1_RS12930) or (UI1_RS12955 or UI1_RS12935) or UI1_RS07085 or (UI1_RS12950 or UI1_RS09375 or UI1_RS12945).
- ATP [cytosol] + Glycyl-L-tyrosine [extracellular space] + H2O [cytosol] → ADP [cytosol] + Glycyl-L-tyrosine [cytosol] + H+ [cytosol] + phosphate [cytosol]. Glycyl-L-tyrosine transport via ABC system, encoded by (UI1_RS12940 or UI1_RS12960) or (UI1_RS12930 or UI1_RS12970) or (UI1_RS12955 or UI1_RS12935) or UI1_RS07085 or (UI1_RS12945 or UI1_RS09375 or UI1_RS12950).
- Glycine [extracellular space] + H+ [extracellular space] ⇌ Glycine [cytosol] + H+ [cytosol]. Glycine Reversible Transport via Proton Symport, encoded by 1158526.3.2545_7.peg or 1158526.3.572_7.peg.
- H2O [extracellular space] ⇌ H2O [cytosol]. H2O Transport via Diffusion, no gene assigned.
- Hydrogen sulfide [extracellular space] ⇌ Hydrogen sulfide [cytosol]. h2s transport (diffusion), no gene assigned.
- ATP [cytosol] + H2O [cytosol] + Protoheme [extracellular space] → ADP [cytosol] + H+ [cytosol] + Protoheme [cytosol] + phosphate [cytosol]. Heme transport via ABC system (EC 3.6.3.41), encoded by (UI1_RS08780 or UI1_RS13175 or UI1_RS05685) and UI1_RS05680 and UI1_RS05675.
- ATP [cytosol] + H2O [cytosol] + Hg2+ [cytosol] → ADP [cytosol] + H+ [cytosol] + Hg2+ [extracellular space] + phosphate [cytosol]. Mercury (Hg+2) ABC transporter, encoded by UI1_RS07525.
- L-histidine [cytosol] ⇌ L-histidine [extracellular space]. Transport of L-Histidine by Y+ Transporter, encoded by 1158526.3.451_16.peg.
- H+ [extracellular space] + L-isoleucine [extracellular space] ⇌ H+ [cytosol] + L-isoleucine [cytosol]. L-isoleucine reversible transport via proton symport, encoded by UI1_RS15005 or UI1_RS09125 or UI1_RS09715.
- L-isoleucine [extracellular space] + Sodium [extracellular space] → L-isoleucine [cytosol] + Sodium [cytosol]. Transport of L-Isoleucine  via Sodium Symport, encoded by 1158526.3.2194_27.peg.
- H+ [extracellular space] + Inosine [extracellular space] ⇌ H+ [cytosol] + Inosine [cytosol]. Inosine Transport in via Proton Symport, Reversible, encoded by UI1_RS10720.
- Lactose [extracellular space] + Phosphoenolpyruvate [cytosol] → Lactose 6-phosphate [cytosol] + Pyruvate [cytosol]. Lactose transport via PEP:Pyr PTS (EC 2.8.3.1), encoded by UI1_RS05750 or UI1_RS05755 or UI1_RS05750.
- H+ [extracellular space] + L-leucine [extracellular space] ⇌ H+ [cytosol] + L-leucine [cytosol]. L-leucine reversible transport via proton symport, encoded by UI1_RS15005 or UI1_RS09125 or UI1_RS09715.
- L-leucine [extracellular space] + Sodium [extracellular space] → L-leucine [cytosol] + Sodium [cytosol]. Transport of L-Leucine via Sodium Symport, encoded by 1158526.3.2194_27.peg.
- H+ [extracellular space] + L-lysine [cytosol] → H+ [cytosol] + L-lysine [extracellular space]. L-lysine transport out via proton antiport (cytoplasm to extracellular), encoded by UI1_RS12095.
- H+ [extracellular space] + L-lactate [extracellular space] ⇌ H+ [cytosol] + L-lactate [cytosol]. L-Lactate Reversible Transport via Proton Symport, encoded by UI1_RS08755 or UI1_RS06595.
- L-malate [extracellular space] + Sodium [extracellular space] ⇌ L-malate [cytosol] + Sodium [cytosol]. na1[c]/malate symporter, encoded by UI1_RS08200.
- H+ [extracellular space] + L-malate [extracellular space] ⇌ H+ [cytosol] + L-malate [cytosol]. L-malate reversible transport via proton symport, encoded by UI1_RS08200.
- ATP [cytosol] + H2O [cytosol] + Maltohexaose [extracellular space] → ADP [cytosol] + H+ [cytosol] + Maltohexaose [cytosol] + phosphate [cytosol]. maltohexaose transport via ABC system, encoded by UI1_RS09270 or UI1_RS09275 or UI1_RS09260 or UI1_RS09265.
- ATP [cytosol] + H2O [cytosol] + maltotriose [extracellular space] → ADP [cytosol] + H+ [cytosol] + maltotriose [cytosol] + phosphate [cytosol]. Maltotriose transport via ABC system (EC 3.6.3), encoded by UI1_RS09265 and UI1_RS09270 and UI1_RS09260 and UI1_RS09275.
- ATP [cytosol] + H2O [cytosol] + Maltose [extracellular space] → ADP [cytosol] + H+ [cytosol] + Maltose [cytosol] + phosphate [cytosol]. maltose transport via ABC system (EC 3.6.3.19), encoded by UI1_RS09260 or UI1_RS09260 or (UI1_RS09275 and UI1_RS09270 and UI1_RS09265).
- Maltose [extracellular space] + Phosphoenolpyruvate [cytosol] → Maltose 6-phosphate [cytosol] + Pyruvate [cytosol]. maltose transport via PEP:Pyr PTS, encoded by UI1_RS09400 and unknown gene and UI1_RS09400 and UI1_RS13400.
- D-Mannose 6-phosphate [extracellular space] + 2 phosphate [cytosol] → D-Mannose 6-phosphate [cytosol] + 2 phosphate [extracellular space]. Mannose-6-phosphate transport via phosphate antiport, encoded by UI1_RS09300.
- ATP [cytosol] + H2O [cytosol] + D-Mannose [extracellular space] → ADP [cytosol] + H+ [cytosol] + D-Mannose [cytosol] + phosphate [cytosol]. mannose transport via ABC transporter, no gene assigned.
- D-Mannose [extracellular space] + Phosphoenolpyruvate [cytosol] → D-Mannose 6-phosphate [cytosol] + Pyruvate [cytosol]. D-mannose transport via PEP:Pyr PTS, encoded by unknown gene and UI1_RS07945 and UI1_RS13400 and UI1_RS07945 and UI1_RS07945.
- ATP [cytosol] + H2O [cytosol] + L-methionyl-L-alanine [extracellular space] → ADP [cytosol] + H+ [cytosol] + L-methionyl-L-alanine [cytosol] + phosphate [cytosol]. L-methionyl-L-alanine transport via ABC system, encoded by (UI1_RS12940 or UI1_RS12960) or (UI1_RS12970 or UI1_RS12930) or (UI1_RS12955 or UI1_RS12935) or UI1_RS07085 or (UI1_RS09375 or UI1_RS12950 or UI1_RS12945).
- ATP [cytosol] + H2O [cytosol] + D-Methionine [extracellular space] → ADP [cytosol] + H+ [cytosol] + D-Methionine [cytosol] + phosphate [cytosol]. D-methionine transport via ABC system, encoded by (UI1_RS12160 or UI1_RS10350) and (UI1_RS10355 or UI1_RS12165) and unknown gene.
- ATP [cytosol] + H2O [cytosol] + L-Methionine Sulfoxide [extracellular space] → ADP [cytosol] + H+ [cytosol] + L-Methionine Sulfoxide [cytosol] + phosphate [cytosol]. L-methionine S-oxide transport via ABC system, encoded by unknown gene and (UI1_RS10355 or UI1_RS12165) and (UI1_RS12160 or UI1_RS10350).
- ATP [cytosol] + H2O [cytosol] + L-methionine-R-sulfoxide [extracellular space] → ADP [cytosol] + H+ [cytosol] + L-methionine-R-sulfoxide [cytosol] + phosphate [cytosol]. L-methionine R-oxide transport via ABC system, encoded by unknown gene and (UI1_RS10355 or UI1_RS12165) and (UI1_RS10350 or UI1_RS12160).
- ATP [cytosol] + H2O [cytosol] + L-methionine [extracellular space] → ADP [cytosol] + H+ [cytosol] + L-methionine [cytosol] + phosphate [cytosol]. L-methionine transport via ABC system, encoded by 1158526.3.1265_23.peg or 1158526.3.1266_24.peg or 1158526.3.1617_23.peg or 1158526.3.815_28.peg or 1158526.3.817_26.peg.
- H+ [extracellular space] + L-methionine [extracellular space] ⇌ H+ [cytosol] + L-methionine [cytosol]. L-methionine reversible transport via proton symport, encoded by 1158526.3.461.peg.
- Menaquinone 8 [cytosol] ⇌ Menaquinone 8 [extracellular space]. Menaquinone Secretion/ Uptake (Menaquinone 8), no gene assigned.
- D-Mannitol [extracellular space] + Phosphoenolpyruvate [cytosol] → D-Mannitol 1-phosphate [cytosol] + Pyruvate [cytosol]. mannitol transport via PEP:Pyr PTS, encoded by UI1_RS05555 and UI1_RS13400 and UI1_RS05545 and unknown gene and UI1_RS05545.
- ATP [cytosol] + H2O [cytosol] + Mn2+ [extracellular space] → ADP [cytosol] + H+ [cytosol] + Mn2+ [cytosol] + phosphate [cytosol]. manganese transport via ABC system (EC 3.6.3.35), encoded by UI1_RS11265 and UI1_RS11255 and UI1_RS11260 and unknown gene.
- H+ [extracellular space] + Mn2+ [extracellular space] → H+ [cytosol] + Mn2+ [cytosol]. manganese transport in via proton symport, encoded by UI1_RS13505.
- Menaquinone 7 [cytosol] → Menaquinone 7 [extracellular space]. Menaquinone 7 secretion, no gene assigned.
- H+ [cytosol] + Nicotinate [cytosol] ⇌ H+ [extracellular space] + Nicotinate [extracellular space]. Nicotinic acid transport by proton symport reversible, no gene assigned.
- H+ [extracellular space] + Sodium [cytosol] → H+ [cytosol] + Sodium [extracellular space]. sodium transport out via proton antiport, encoded by (UI1_RS06950 or UI1_RS13040 or UI1_RS11250) or (UI1_RS06265 and (UI1_RS06950 or UI1_RS13040 or UI1_RS11250)).
- H+ [cytosol] + Nicotinamide [cytosol] ⇌ H+ [extracellular space] + Nicotinamide [extracellular space]. Nicotinamide transport by proton symport reversible, no gene assigned.
- Ammonium [extracellular space] ⇌ Ammonium [cytosol]. Transport of Ammonium ion (EC 3.2.1.18), no gene assigned.
- ATP [cytosol] + H2O [cytosol] + nickel [extracellular space] → ADP [cytosol] + H+ [cytosol] + nickel [cytosol] + phosphate [cytosol]. nickel transport via ABC system (EC 3.6.3.24), encoded by UI1_RS08215.
- H+ [extracellular space] + Nitrate [extracellular space] → H+ [cytosol] + Nitrate [cytosol]. nitrate transport in via proton symport, encoded by UI1_RS06695.
- Nitrite [cytosol] + Nitrate [extracellular space] → Nitrite [extracellular space] + Nitrate [cytosol]. nitrate transport in via nitrite antiport, encoded by 1158526.3.523_15.peg.
- O2 [extracellular space] → O2 [cytosol]. O2 transport in via diffusion, no gene assigned.
- ATP [cytosol] + H2O [cytosol] + Lead [cytosol] → ADP [cytosol] + H+ [cytosol] + Lead [extracellular space] + phosphate [cytosol]. Lead (Pb+2) ABC transporter, encoded by UI1_RS07525.
- Pimelate [extracellular space] ⇌ Pimelate [cytosol]. pimelate transport via diffusion, reversible, no gene assigned.
- ATP [cytosol] + H2O [cytosol] + phosphate [extracellular space] → ADP [cytosol] + H+ [cytosol] + 2 phosphate [cytosol]. phosphate transport via ABC system (EC 3.6.3.27), encoded by UI1_RS14910 and UI1_RS14915 and UI1_RS14900 and UI1_RS14905.
- H+ [extracellular space] + phosphate [extracellular space] → H+ [cytosol] + phosphate [cytosol]. PIt6b irreversible, encoded by UI1_RS11415.
- 3 Sodium [extracellular space] + phosphate [extracellular space] → 3 Sodium [cytosol] + phosphate [cytosol]. PIt7ir, encoded by UI1_RS08730.
- Sodium [extracellular space] + (R)-Pantothenate [extracellular space] → Sodium [cytosol] + (R)-Pantothenate [cytosol]. Pantothenate sodium symporter, encoded by 1158526.3.58_1.peg.
- H+ [cytosol] + Diphosphate [cytosol] → H+ [extracellular space] + Diphosphate [extracellular space]. Diphosphate export via proton symport, encoded by UI1_RS11415.
- L-proline [extracellular space] ⇌ L-proline [cytosol]. Transport of Proline via Pat4, encoded by UI1_RS10980.
- H+ [extracellular space] + L-proline [extracellular space] → H+ [cytosol] + L-proline [cytosol]. L proline transport in via proton symport, encoded by UI1_RS10980.
- Sodium [extracellular space] + L-proline [extracellular space] → Sodium [cytosol] + L-proline [cytosol]. Na+/Proline-L Symporter, encoded by UI1_RS04420.
- ATP [cytosol] + H2O [cytosol] + Putrescine [extracellular space] → ADP [cytosol] + H+ [cytosol] + phosphate [cytosol] + Putrescine [cytosol]. Putrescine-ABC transport (EC 3.6.3.31), encoded by UI1_RS13490 and unknown genes and UI1_RS13480 and UI1_RS13475 and unknown gene and UI1_RS13485.
- H+ [extracellular space] + Riboflavin [extracellular space] ⇌ H+ [cytosol] + Riboflavin [cytosol]. riboflavin transport in via proton symport reversible, encoded by UI1_RS15370.
- Phosphoenolpyruvate [cytosol] + Salicin [extracellular space] → Pyruvate [cytosol] + Salicin 6-phosphate [cytosol]. salicin transport via PEP:Pyr PTS, encoded by unknown gene and UI1_RS13400 and unknown genes.
- Phosphoenolpyruvate [cytosol] + D-glucitol [extracellular space] → Pyruvate [cytosol] + D-Sorbitol 6-phosphate [cytosol]. D sorbitol transport via PEPPyr PTS, encoded by unknown gene and UI1_RS13400 and unknown genes.
- H+ [extracellular space] + L-serine [extracellular space] ⇌ H+ [cytosol] + L-serine [cytosol]. L-serine reversible transport via proton symport, encoded by UI1_RS16725 or UI1_RS06945.
- ATP [cytosol] + H2O [cytosol] + Siroheme [extracellular space] → ADP [cytosol] + H+ [cytosol] + phosphate [cytosol] + Siroheme [cytosol]. Siroheme transport via ABC system, no gene assigned.
- H+ [extracellular space] + sulfate [extracellular space] ⇌ H+ [cytosol] + sulfate [cytosol]. sulfate transport in via proton symport, no gene assigned.
- ATP [cytosol] + H2O [cytosol] + Spermidine [extracellular space] → ADP [cytosol] + H+ [cytosol] + phosphate [cytosol] + Spermidine [cytosol]. spermidine transport via ABC system (EC 3.6.3.31), encoded by UI1_RS13475 and UI1_RS13480 and unknown gene and UI1_RS13485 and UI1_RS13490 and unknown genes.
- H+ [extracellular space] + Succinate [extracellular space] ⇌ H+ [cytosol] + Succinate [cytosol]. succinate transport via proton symport, no gene assigned.
- Phosphoenolpyruvate [cytosol] + Sucrose [extracellular space] → Pyruvate [cytosol] + Sucrose 6-phosphate [cytosol]. sucrose transport via PEP:Pyr PTS (EC 2.7.1.69), encoded by UI1_RS06650 and UI1_RS13400 and UI1_RS06650 and unknown gene.
- H+ [extracellular space] + Thymidine [extracellular space] ⇌ H+ [cytosol] + Thymidine [cytosol]. Thymidine Transport in via Proton Symport Reversible, encoded by UI1_RS10720.
- Sodium [extracellular space] + Thymidine [extracellular space] → Sodium [cytosol] + Thymidine [cytosol]. Thymidine Transport in via Sodium Symport, encoded by UI1_RS09750.
- ATP [cytosol] + H2O [cytosol] + Thiamin [extracellular space] → ADP [cytosol] + H+ [cytosol] + phosphate [cytosol] + Thiamin [cytosol]. thiamine transport via ABC system, no gene assigned.
- H+ [cytosol] + Thiamin [extracellular space] ⇌ H+ [extracellular space] + Thiamin [cytosol]. Thiamine Transport in via Proton Antiport, no gene assigned.
- H+ [extracellular space] + Trimethylamine N-oxide [extracellular space] ⇌ H+ [cytosol] + Trimethylamine N-oxide [cytosol]. Trimethylamine N-oxide transport via proton symport, reversible, no gene assigned.
- H+ [extracellular space] + trimethylamine [extracellular space] ⇌ H+ [cytosol] + trimethylamine [cytosol]. Trimethylamine transport via proton symport, reversible, no gene assigned.
- Phosphoenolpyruvate [cytosol] + Trehalose [extracellular space] → Pyruvate [cytosol] + alpha,alpha-Trehalose 6-phosphate [cytosol]. trehalose transport via PEP:Pyr PTS (EC 2.7.1.69), encoded by UI1_RS10405 and unknown gene and UI1_RS10405 and UI1_RS13400.
- H+ [extracellular space] + uracil [extracellular space] → H+ [cytosol] + uracil [cytosol]. uracil transport in via proton symport, encoded by UI1_RS13970.
- Urea [extracellular space] ⇌ Urea [cytosol]. Urea Transport via Facilitate Diffusion, encoded by UI1_RS06200.
- H+ [extracellular space] + Uridine [extracellular space] ⇌ H+ [cytosol] + Uridine [cytosol]. Uridine Transport in via Proton Symport Reversible, encoded by UI1_RS10720.
- Sodium [extracellular space] + Uridine [extracellular space] → Sodium [cytosol] + Uridine [cytosol]. Uridine Transport in via Sodium Symport, encoded by UI1_RS09750.
- H+ [extracellular space] + L-valine [extracellular space] ⇌ H+ [cytosol] + L-valine [cytosol]. L-valine reversible transport via proton symport, encoded by UI1_RS09125 or UI1_RS15005 or UI1_RS09715.
- Sodium [extracellular space] + L-valine [extracellular space] → Sodium [cytosol] + L-valine [cytosol]. L-Valine Transport in via Sodium Symport, encoded by 1158526.3.2194_27.peg.
- H+ [extracellular space] + Xanthine [extracellular space] → H+ [cytosol] + Xanthine [cytosol]. xanthine transport in via proton symport, encoded by 1158526.3.1218.peg.
- ATP [cytosol] + H2O [cytosol] + Zinc [extracellular space] → ADP [cytosol] + H+ [cytosol] + phosphate [cytosol] + Zinc [cytosol]. zinc transport via ABC system (EC 3.6.3.5), encoded by unknown gene and UI1_RS16045 and UI1_RS16050.
- L-glutamate [extracellular space] + Sodium [extracellular space] → L-glutamate [cytosol] + Sodium [cytosol]. Major Facilitator (Mfs) Tcdb:2.A.18.6.3, encoded by UI1_RS06485.
- formaldehyde [extracellular space] ⇌ formaldehyde [cytosol]. Free Diffusion, no gene assigned.
- Chloride [extracellular space] ⇌ Chloride [cytosol]. Major Facilitator(MFS) TCDB:2.A.1.14.6, no gene assigned.
- Adenosylcobalamin [extracellular space] + ATP [cytosol] + H2O [cytosol] → Adenosylcobalamin [cytosol] + ADP [cytosol] + H+ [cytosol] + phosphate [cytosol]. Adenosylcobalamin transport via ABC system, encoded by 1158526.3.1415_55.peg or 1158526.3.313_55.peg.
- Adenosylcobalamin [cytosol] → Adenosylcobalamin [extracellular space]. Release of B12 by SIMPle Diffusion, no gene assigned.
- ATP [cytosol] + Cob(I)alamin [extracellular space] + H2O [cytosol] → ADP [cytosol] + Cob(I)alamin [cytosol] + H+ [cytosol] + phosphate [cytosol]. Cob(1)alamin transport via ABC system (EC 3.6.3.33), no gene assigned.
- Cob(I)alamin [cytosol] → Cob(I)alamin [extracellular space]. Cobalamin secretion, no gene assigned.
- ATP [cytosol] + Cu2+ [extracellular space] + H2O [cytosol] → ADP [cytosol] + Cu2+ [cytosol] + H+ [cytosol] + phosphate [cytosol]. Copper transport via ABC system (EC 3.6.3.4), encoded by UI1_RS07525.
- ATP [cytosol] + Cu2+ [cytosol] + H2O [cytosol] → ADP [cytosol] + Cu2+ [extracellular space] + H+ [cytosol] + phosphate [cytosol]. Copper export via ATPase (EC 3.6.3, 3.6.3.4), encoded by UI1_RS07525.
- ATP [cytosol] + H2O [cytosol] + potassium [extracellular space] → ADP [cytosol] + H+ [extracellular space] + potassium [cytosol] + phosphate [cytosol]. H+/K+ Gastric/Non-Gastric P-ATPase And ABC ATPase (EC 3.6.3.10, 3.6.3.12), encoded by (UI1_RS05180 or UI1_RS08600) or (UI1_RS08595 or UI1_RS05185) or (UI1_RS05175 or UI1_RS08605).
- potassium [extracellular space] ⇌ potassium [cytosol]. potassium transport via uniport reversible (facilitated diffusion), no gene assigned.
- H+ [extracellular space] + potassium [cytosol] → H+ [cytosol] + potassium [extracellular space]. potassium proton antiporter irreversible, encoded by UI1_RS13420.
- potassium [cytosol] + Ammonium [extracellular space] → potassium [extracellular space] + Ammonium [cytosol]. ammonium transport out via K+ antiport, encoded by UI1_RS04995.
- ATP [cytosol] + H2O [cytosol] + magnesium [extracellular space] → ADP [cytosol] + H+ [cytosol] + magnesium [cytosol] + phosphate [cytosol]. magnesium transport via ABC system (EC 3.6.3.2), no gene assigned.
- magnesium [cytosol] ⇌ magnesium [extracellular space]. magnesium transport in/out via permease (no H+), encoded by UI1_RS06495 or UI1_RS06645.
- ATP [cytosol] + H2O [cytosol] + D-ribose [cytosol] → ADP [cytosol] + H+ [cytosol] + phosphate [cytosol] + D-ribose [extracellular space]. D-ribose transport out via ABC system, encoded by unknown genes and UI1_RS09535 and unknown gene.
- ATP [cytosol] + H2O [cytosol] + D-ribose [extracellular space] → ADP [cytosol] + H+ [cytosol] + phosphate [cytosol] + D-ribose [cytosol]. D-ribose transport via ABC system (EC 3.6.3.17), encoded by (unknown gene and UI1_RS09535 and unknown genes or UI1_RS09540.